HOT1A3_4OrMore_gapfill_model_SEED_model (wosnat/HOT1A3-model): genome-scale metabolic model of an organism or community that the file does not name
File HOT1A3_4OrMore_gapfill.model.sbml in the GitHub repository wosnat/HOT1A3-model.

The model has 782 reactions, 869 metabolites and 475 genes. Metabolites by compartment: cytosol_0 783, extracellular_0 86.
The model file names no subsystems; reactions are grouped by the subsystem or pathway that their identifiers have in BiGG, VMH, KEGG or MetaCyc, so a group may be only a fragment of its pathway.

Subsystems (reactions, genes):
- Purine metabolism: 65, 45
- Pyrimidine metabolism: 57, 27
- Exchange and demand reactions: 45, 0
- Transport: 43, 0
- Reactions with no subsystem: 36, 39
- Fatty acid biosynthesis: 23, 11
- Glycine, serine and threonine metabolism: 19, 21
- Arginine and proline metabolism: 19, 17
- Pentose phosphate pathway: 18, 14
- Porphyrin and chlorophyll metabolism: 18, 15
- Aminoacyl-tRNA biosynthesis: 18, 20
- Glycolysis / Gluconeogenesis: 17, 19
- Phenylalanine, tyrosine and tryptophan biosynthesis: 17, 15
- Alanine, aspartate and glutamate metabolism: 15, 18
- Folate biosynthesis: 14, 12
- Pantothenate and CoA biosynthesis: 14, 13
- Histidine metabolism: 14, 12
- Galactose metabolism: 13, 5
- Valine, leucine and isoleucine biosynthesis: 13, 9
- Citrate cycle (TCA cycle): 12, 13
- Nicotinate and nicotinamide metabolism: 12, 10
- Lipopolysaccharide biosynthesis: 12, 13
- Valine, leucine and isoleucine degradation: 11, 6
- Cysteine and methionine metabolism: 11, 14
- Vitamin B6 metabolism: 10, 7
- Pyruvate metabolism: 9, 11
- Fatty acid elongation: 9, 5
- Amino sugar and nucleotide sugar metabolism: 9, 9
- Lysine biosynthesis: 9, 9
- Propanoate metabolism: 8, 7
- Tryptophan metabolism: 8, 8
- Pentose and glucuronate interconversions: 8, 5
- Drug metabolism - other enzymes: 8, 6
- Terpenoid backbone biosynthesis: 8, 7
- Ubiquinone and other terpenoid-quinone biosynthesis: 8, 9
- Riboflavin metabolism: 7, 5
- Streptomycin biosynthesis: 7, 7
- Glutathione metabolism: 7, 11
- Biotin metabolism: 7, 5
- Methane metabolism: 6, 5
- Glyoxylate and dicarboxylate metabolism: 6, 10
- Glycerophospholipid metabolism: 6, 5
- Peptidoglycan biosynthesis: 6, 4
- Thiamine metabolism: 6, 5
- One carbon pool by folate: 6, 5
- Phenylalanine metabolism: 6, 7
- Fructose and mannose metabolism: 5, 7
- Starch and sucrose metabolism: 5, 5
- Nitrogen metabolism: 4, 4
- Sulfur metabolism: 4, 6
- Taurine and hypotaurine metabolism: 3, 3
- Fatty Acid Degradation: 3, 2
- Carbon fixation in photosynthetic organisms: 3, 3
- Glycerolipid metabolism: 3, 3
- Sphingolipid metabolism: 3, 2
- alpha-Linolenic acid metabolism: 3, 1
- D-Alanine metabolism: 3, 3
- D-Glutamine and D-glutamate metabolism: 3, 3
- Chlorocyclohexane and chlorobenzene degradation: 3, 2
- Synthesis and degradation of ketone bodies: 3, 4
- Cyanoamino acid metabolism: 2, 1
- Inositol phosphate metabolism: 2, 1
- Geraniol degradation: 2, 1
- ATP biosynthesis: 1, 2
- superpathway of cytosolic glycolysis (plants), pyruvate dehydrogenase and TCA cycle: 1, 3
- pentose phosphate pathway (oxidative branch) I: 1, 1
- superpathway of (Kdo)2-lipid A biosynthesis: 1, 1
- (aminomethyl)phosphonate degradation: 1, 1
- Selenocompound metabolism: 1, 2
- Arachidonic acid metabolism: 1, 1
- C5-Branched dibasic acid metabolism: 1, 2
- Tyrosine metabolism: 1, 1
- Butirosin and neomycin biosynthesis: 1, 1
- superoxide radicals degradation: 1, 1
- superpathway of chorismate metabolism: 1, 2
- Lysine degradation: 1, 0
- Chloroalkane and chloroalkene degradation: 1, 1
- heterolactic fermentation: 1, 1
- superpathway of seleno-compound metabolism: 1, 1
- lactose degradation II: 1, 1
- Biosynthesis of ansamycins: 1, 1
- long-chain fatty acid activation: 1, 1
- Lipoic acid metabolism: 1, 1
- Styrene degradation: 1, 1
- Ethylbenzene degradation: 1, 1
- beta-Alanine metabolism: 1, 1
- beta-alanine biosynthesis II: 1, 2
- molybdenum cofactor biosynthesis: 1, 1
- L-lysine degradation VII: 1, 0
- pyruvate fermentation to acetate and lactate I: 1, 3
- iron reduction and absorption: 1, 0

Biomass reaction GramNegativeBiomass auto biomass: 0.00280616 TPP + 0.00280616 Calomide + 0.00280616 Cu2+ + 0.00280616 Sulfate + 0.00280616 K+ + 0.00280616 NADP + 0.0761465 L-Cysteine + 0.00280616 Ubiquinone-8 + 0.00280616 Cl- + 0.00280616 Fe2+ + 0.00280616 Mn2+ + 0.00280616 S-Adenosyl-L-methionine + 0.00280616 Putrescine + 0.00280616 BIOT + 0.00280616 Riboflavin + 0.0250106 Peptidoglycan polymer (n subunits) + Protein biosynthesis + 0.0177198 dATP + 0.285438 L-Lysine + 0.00280616 UDP-N-acetylglucosamine + 0.219088 L-Glutamine + 35.5403 H2O + 0.179456 L-Serine + RNA transcription + 0.184355 L-Proline + 0.246697 L-Arginine + 0.200831 L-Aspartate + 0.00280616 2-Demethylmenaquinone 8 + 0.0143233 dCTP + 0.0250106 core oligosaccharide lipid A + 0.00280616 fe3 + 0.241799 L-Isoleucine + 0.00280616 Zn2+ + 0.00280616 Menaquinone 8 + 0.0472019 L-Tryptophan + 0.50987 Glycine + 0.0143233 dGTP + 0.0250106 Bactoprenyl diphosphate + 0.0908319 UTP + 0.200831 L-Asparagine + 0.211073 L-Threonine + 0.00280616 FAD + 0.219088 L-Glutamate + 0.00280616 GSH + DNA replication + 0.00280616 CoA + 0.0841036 CTP + 0.00280616 Spermidine + 0.00280616 Co2+ + 0.00280616 Tetrahydrofolate + 0.0311453 Phosphatidylglycerol dioctadecanoyl + 0.0311453 Stearoylcardiolipin (B. subtilis) + 0.375389 L-Leucine + 0.427934 L-Alanine + 0.00280616 Pyridoxal phosphate + 0.00280616 Siroheme + 0.00280616 5-Methyltetrahydrofolate + 0.00280616 10-Formyltetrahydrofolate + 0.135407 GTP + 0.00280616 Heme + 0.120677 L-Tyrosine + 0.127801 L-Methionine + 0.154519 L-Phenylalanine + 0.0177198 TTP + 0.0311453 phosphatidylethanolamine dioctadecanoyl + 0.00280616 Ca2+ + 0.0792636 L-Histidine + 0.00280616 ACP + 0.352233 L-Valine + 0.00280616 Mg + 0.00280616 FMN + 40.1102 ATP + 0.00280616 NAD => 0.0250106 Peptidoglycan polymer (n-1 subunits) + 0.00280616 Cobinamide + Biomass + 40 ADP + 40 H+ + 0.00280616 apo-ACP + 0.484604 PPi + 0.00280616 Dimethylbenzimidazole + 39.9972 Phosphate